One subsystem of Genome-scale model of Yarrowia lipolytica W29 (yhong075-sketch/iyali26_gem), a genome-scale metabolic model of Yarrowia lipolytica: 105 reactions and 16 genes.

1. IPS phospholipase C
   H2O + mannosylinositol phosphorylceramide A (C24) => ceramide-1-(C24) + mannose-1D-myo-inositol 1-phosphate  (endoplasmic reticulum)
   Genes: YALI1_D23128g [YALI1D23128g]

2. ceramide-1 hydroxylase (24C)
   H+_p+1 + NADPH + ceramide-1-(C24) + oxygen => NADP(+)_C21H28N7O17P3 + ceramide-2-(C24) + H2O  (endoplasmic reticulum)
   Genes: YALI1_E20626g [YALI1E20626g]

3. ceramide-3 synthase (24C), EC 1.-.-.-
   H+_p+1 + NADPH + oxygen + ceramide-2-(C24) => NADP(+)_C21H28N7O17P3 + H2O + ceramide-3-(C24)  (endoplasmic reticulum)
   Genes: YALI1_F17082g [YALI1F17082g]

4. ceramide-4 synthase (24C), EC 1.-.-.-
   H+_p+1 + NADPH + oxygen + ceramide-3-(C24) => NADP(+)_C21H28N7O17P3 + H2O + ceramide-4-(C24)  (endoplasmic reticulum)
   Genes: YALI1_F17082g [YALI1F17082g]

5. dihydroceramidase
   ceramide-2-(C24) + H2O => phytosphingosine + lignoceric acid  (endoplasmic reticulum)
   Genes: YALI1_D25664g [YALI1D25664g]

6. ceramide-2 synthase (24C)
   tetracosanoyl-CoA + phytosphingosine => CoA + ceramide-2-(C24)  (endoplasmic reticulum)
   Genes: YALI1_F09542g [YALI1F09542g]

7. ceramide-2 synthase (26C), EC 2.3.1.24
   hexacosanoyl-CoA + phytosphingosine => CoA + ceramide-2-(C26)  (endoplasmic reticulum)
   Genes: YALI1_F09542g [YALI1F09542g]

8. ceramide-3 synthase (26C), EC 1.-.-.-
   H+_p+1 + NADPH + oxygen + ceramide-2-(C26) => NADP(+)_C21H28N7O17P3 + H2O + ceramide-3-(C26)  (endoplasmic reticulum)
   Genes: YALI1_F17082g [YALI1F17082g]

9. ceramide-4 synthase (26C), EC 1.-.-.-
   H+_p+1 + NADPH + oxygen + ceramide-3-(C26) => NADP(+)_C21H28N7O17P3 + H2O + ceramide-4-(C26)  (endoplasmic reticulum)
   Genes: YALI1_F17082g [YALI1F17082g]

10. dihydroceramidase
   ceramide-2-(C26) + H2O => phytosphingosine + cerotic acid  (endoplasmic reticulum)
   Genes: YALI1_D25664g [YALI1D25664g]

11. phytoceramidase, EC 3.5.1.23
   phytosphingosine + lignoceric acid => ceramide-2-(C24) + H2O  (endoplasmic reticulum)
   Genes: YALI1_D25664g [YALI1D25664g]

12. phytoceramidase, EC 3.5.1.23
   phytosphingosine + cerotic acid => ceramide-2-(C26) + H2O  (endoplasmic reticulum)
   Genes: YALI1_D25664g [YALI1D25664g]

13. sphingolipid long chain base kinase (phytosphingosine), EC 2.7.1.91
   phytosphingosine + ATP => phytosphingosine 1-phosphate + ADP  (endoplasmic reticulum)
   Genes: YALI1_B14826g [YALI1B14826g]

14. Phytosphingosine phosphate lyase, EC 4.1.2.27
   phytosphingosine 1-phosphate => 2-hydroxyhexadecanal + O-phosphoethanolamine + H+_p+1  (endoplasmic reticulum)
   Genes: COBRAProtein583 [YALI1E33285g]

15. 3-dehydrosphinganine reductase, EC 1.1.1.102
   3-ketosphinganine + H+_p+1 + NADPH => NADP(+)_C21H28N7O17P3 + sphinganine  (endoplasmic reticulum)
   Genes: COBRAProtein42 [YALI1B22883g]

16. ceramide-1 synthase (24C)
   sphinganine + tetracosanoyl-CoA => CoA + ceramide-1-(C24) + H+_p+1  (endoplasmic reticulum)
   Genes: YALI1_F09542g [YALI1F09542g]

17. ceramide-1 hydroxylase (24C), EC 1.-.-.-
   H+_p+1 + NADPH + ceramide-1-(C24) + oxygen => NADP(+)_C21H28N7O17P3 + H2O + ceramide-2'-(C24)  (endoplasmic reticulum)
   Genes: YALI1_F17082g [YALI1F17082g]

18. ceramide-1 hydroxylase (26C)
   H+_p+1 + NADPH + oxygen + ceramide-1-(C26) => NADP(+)_C21H28N7O17P3 + H2O + ceramide-2-(C26)  (endoplasmic reticulum)
   Genes: YALI1_E20626g [YALI1E20626g]

19. ceramide-1 hydroxylase (26C), EC 1.-.-.-
   H+_p+1 + NADPH + oxygen + ceramide-1-(C26) => NADP(+)_C21H28N7O17P3 + H2O + ceramide-2'-(C26)  (endoplasmic reticulum)
   Genes: YALI1_F17082g [YALI1F17082g]

20. dihydroceramidase
   sphinganine + lignoceric acid <=> ceramide-1-(C24) + H2O + H+_p+1  (endoplasmic reticulum)
   Genes: YALI1_D25664g [YALI1D25664g]

21. dihydroceramidase
   sphinganine + cerotic acid <=> ceramide-1-(C26) + H2O + H+_p+1  (endoplasmic reticulum)
   Genes: YALI1_D25664g [YALI1D25664g]

22. serine palmitotransferase, EC 2.3.1.50
   palmitoyl-CoA + L-serine + H+_p+1 => 3-ketosphinganine + CoA + CO2  (endoplasmic reticulum)
   Genes: YALI1_C04265g [YALI1C04265g] and YALI1_F20637g [YALI1F20637g]

23. sphingoid base-phosphate phosphatase (sphinganine 1-phosphatase), EC 3.1.3.4, 3.1.3.-
   H2O + sphinganine 1-phosphate + H+_p+1 => sphinganine + phosphate  (endoplasmic reticulum)
   Genes: YALI1_E25290g [YALI1E25290g] or YALI1_C15776g [YALI1C15776g]

24. ceramide-1 synthase (26C), EC 2.3.1.24
   sphinganine + hexacosanoyl-CoA => CoA + ceramide-1-(C26) + H+_p+1  (endoplasmic reticulum)
   Genes: YALI1_F09542g [YALI1F09542g]

25. dihydroceramide, NADPH: oxygen oxidoreductase
   H+_p+1 + NADPH + oxygen + Dihydroceramide => NADP(+)_C21H28N7O17P3 + H2O + Phytoceramide  (endoplasmic reticulum)
   Genes: YALI1_E20626g [YALI1E20626g]

26. phytosphingosine synthesis, EC 2.7.1.17, 1.14.13.169
   NADPH + sphinganine + oxygen => NADP(+)_C21H28N7O17P3 + H2O + phytosphingosine  (endoplasmic reticulum)
   Genes: YALI1_E20626g [YALI1E20626g]

27. sphingolipid long chain base kinase (sphinganine), EC 2.7.1.91
   sphinganine + ATP => sphinganine 1-phosphate + ADP + H+_p+1  (endoplasmic reticulum)
   Genes: YALI1_B14826g [YALI1B14826g]

28. sphinganine phosphate lyase, EC 4.1.2.27
   sphinganine 1-phosphate => O-phosphoethanolamine + hexadecanal + H+_p+1  (endoplasmic reticulum)
   Genes: COBRAProtein583 [YALI1E33285g]

29. acyl-CoA:sphingosine N-acyltransferase, EC 2.3.1.24, 2.3.1.297, 2.3.1.291, 2.3.1.298
   ceramide-1-(C24) + Acyl-coA => CoA + Dihydroceramide  (endoplasmic reticulum)
   Genes: YALI1_F09542g [YALI1F09542g] or YALI1_D05038g [YALI1D05038g]

30. sphingoid base-phosphate phosphatase (phytosphingosine 1-phosphate), EC 3.1.3.4, 3.1.3.-
   H2O + phytosphingosine 1-phosphate => phytosphingosine + phosphate  (endoplasmic reticulum)
   Genes: YALI1_E25290g [YALI1E25290g]

31. IPS phospholipase C
   H2O + mannosylinositol phosphorylceramide A (C26) => ceramide-1-(C26) + mannose-1D-myo-inositol 1-phosphate  (endoplasmic reticulum)
   Genes: YALI1_D23128g [YALI1D23128g]

32. IPS phospholipase C
   H2O + mannosylinositol phosphorylceramide B' (C24) => ceramide-2'-(C24) + mannose-1D-myo-inositol 1-phosphate  (endoplasmic reticulum)
   Genes: YALI1_D23128g [YALI1D23128g]

33. IPS phospholipase C
   H2O + mannosylinositol phosphorylceramide B' (C26) => ceramide-2'-(C26) + mannose-1D-myo-inositol 1-phosphate  (endoplasmic reticulum)
   Genes: YALI1_D23128g [YALI1D23128g]

34. IPS phospholipase C
   H2O + mannosylinositol phosphorylceramide B (C24) => ceramide-2-(C24) + mannose-1D-myo-inositol 1-phosphate  (endoplasmic reticulum)
   Genes: YALI1_D23128g [YALI1D23128g]

35. IPS phospholipase C
   H2O + mannosylinositol phosphorylceramide B (C26) => ceramide-2-(C26) + mannose-1D-myo-inositol 1-phosphate  (endoplasmic reticulum)
   Genes: YALI1_D23128g [YALI1D23128g]

36. IPS phospholipase C
   H2O + mannosylinositol phosphorylceramide C (C24) => ceramide-3-(C24) + mannose-1D-myo-inositol 1-phosphate  (endoplasmic reticulum)
   Genes: YALI1_D23128g [YALI1D23128g]

37. IPS phospholipase C
   H2O + mannosylinositol phosphorylceramide C (C26) => ceramide-3-(C26) + mannose-1D-myo-inositol 1-phosphate  (endoplasmic reticulum)
   Genes: YALI1_D23128g [YALI1D23128g]

38. IPS phospholipase C
   H2O + mannosylinositol phosphorylceramide D (C24) => ceramide-4-(C24) + mannose-1D-myo-inositol 1-phosphate  (endoplasmic reticulum)
   Genes: YALI1_D23128g [YALI1D23128g]

39. IPS phospholipase C
   H2O + mannosylinositol phosphorylceramide D (C26) => ceramide-4-(C26) + mannose-1D-myo-inositol 1-phosphate  (endoplasmic reticulum)
   Genes: YALI1_D23128g [YALI1D23128g]

40. IPS phospholipase C
   H2O + inositol phosphomannosylinositol phosphoceramide A (C24) => ceramide-1-(C24) + mannose-(1D-myo-inositol 1-phosphate)2  (endoplasmic reticulum)
   Genes: YALI1_D23128g [YALI1D23128g]

41. IPS phospholipase C
   H2O + inositol phosphomannosylinositol phosphoceramide A (C26) => ceramide-1-(C26) + mannose-(1D-myo-inositol 1-phosphate)2  (endoplasmic reticulum)
   Genes: YALI1_D23128g [YALI1D23128g]

42. IPS phospholipase C
   H2O + inositol phosphomannosylinositol phosphoceramide B' (C24) => ceramide-2'-(C24) + mannose-(1D-myo-inositol 1-phosphate)2  (endoplasmic reticulum)
   Genes: YALI1_D23128g [YALI1D23128g]

43. IPS phospholipase C
   H2O + inositol phosphomannosylinositol phosphoceramide B' (C26) => ceramide-2'-(C26) + mannose-(1D-myo-inositol 1-phosphate)2  (endoplasmic reticulum)
   Genes: YALI1_D23128g [YALI1D23128g]

44. IPS phospholipase C
   H2O + inositol phosphomannosylinositol phosphoceramide B (C24) => ceramide-2-(C24) + mannose-(1D-myo-inositol 1-phosphate)2  (endoplasmic reticulum)
   Genes: YALI1_D23128g [YALI1D23128g]

45. IPS phospholipase C
   H2O + inositol phosphomannosylinositol phosphoceramide B (C26) => ceramide-2-(C26) + mannose-(1D-myo-inositol 1-phosphate)2  (endoplasmic reticulum)
   Genes: YALI1_D23128g [YALI1D23128g]

46. IPS phospholipase C
   H2O + inositol phosphomannosylinositol phosphoceramide C (C24) => ceramide-3-(C24) + mannose-(1D-myo-inositol 1-phosphate)2  (endoplasmic reticulum)
   Genes: YALI1_D23128g [YALI1D23128g]

47. IPS phospholipase C
   H2O + inositol phosphomannosylinositol phosphoceramide C (C26) => ceramide-3-(C26) + mannose-(1D-myo-inositol 1-phosphate)2  (endoplasmic reticulum)
   Genes: YALI1_D23128g [YALI1D23128g]

48. IPS phospholipase C
   H2O + inositol phosphomannosylinositol phosphoceramide D (C24) => ceramide-4-(C24) + mannose-(1D-myo-inositol 1-phosphate)2  (endoplasmic reticulum)
   Genes: YALI1_D23128g [YALI1D23128g]

49. IPS phospholipase C
   H2O + inositol phosphomannosylinositol phosphoceramide D (C26) => ceramide-4-(C26) + mannose-(1D-myo-inositol 1-phosphate)2  (endoplasmic reticulum)
   Genes: YALI1_D23128g [YALI1D23128g]

50. IPS phospholipase C
   H2O + inositol-P-ceramide A (C24) => 1D-myo-inositol 3-phosphate + ceramide-1-(C24)  (mitochondria)
   Genes: YALI1_D23128g [YALI1D23128g]

51. IPS phospholipase C
   H2O + inositol-P-ceramide A (C26) => 1D-myo-inositol 3-phosphate + ceramide-1-(C26)  (mitochondria)
   Genes: YALI1_D23128g [YALI1D23128g]

52. IPS phospholipase C
   H2O + inositol-P-ceramide B' (C24) => 1D-myo-inositol 3-phosphate + ceramide-2'-(C24)  (mitochondria)
   Genes: YALI1_D23128g [YALI1D23128g]

53. IPS phospholipase C
   H2O + inositol-P-ceramide B' (C26) => 1D-myo-inositol 3-phosphate + ceramide-2'-(C26)  (mitochondria)
   Genes: YALI1_D23128g [YALI1D23128g]

54. IPS phospholipase C
   H2O + inositol-P-ceramide B (C24) => 1D-myo-inositol 3-phosphate + ceramide-2-(C24)  (mitochondria)
   Genes: YALI1_D23128g [YALI1D23128g]

55. IPS phospholipase C
   H2O + inositol-P-ceramide B (C26) => 1D-myo-inositol 3-phosphate + ceramide-2-(C26)  (mitochondria)
   Genes: YALI1_D23128g [YALI1D23128g]

56. IPS phospholipase C
   H2O + inositol-P-ceramide C (C24) => 1D-myo-inositol 3-phosphate + ceramide-3-(C24)  (mitochondria)
   Genes: YALI1_D23128g [YALI1D23128g]

57. IPS phospholipase C
   H2O + inositol-P-ceramide C (C26) => 1D-myo-inositol 3-phosphate + ceramide-3-(C26)  (mitochondria)
   Genes: YALI1_D23128g [YALI1D23128g]

58. IPS phospholipase C
   H2O + inositol-P-ceramide D (C24) => 1D-myo-inositol 3-phosphate + ceramide-4-(C24)  (mitochondria)
   Genes: YALI1_D23128g [YALI1D23128g]

59. IPS phospholipase C
   H2O + inositol-P-ceramide D (C26) => 1D-myo-inositol 3-phosphate + ceramide-4-(C26)  (mitochondria)
   Genes: YALI1_D23128g [YALI1D23128g]

60. IPS phospholipase C
   H2O + mannosylinositol phosphorylceramide A (C24) => ceramide-1-(C24) + mannose-1D-myo-inositol 1-phosphate  (mitochondria)
   Genes: YALI1_D23128g [YALI1D23128g]

61. IPS phospholipase C
   H2O + mannosylinositol phosphorylceramide A (C26) => ceramide-1-(C26) + mannose-1D-myo-inositol 1-phosphate  (mitochondria)
   Genes: YALI1_D23128g [YALI1D23128g]

62. IPS phospholipase C
   H2O + mannosylinositol phosphorylceramide B' (C24) => ceramide-2'-(C24) + mannose-1D-myo-inositol 1-phosphate  (mitochondria)
   Genes: YALI1_D23128g [YALI1D23128g]

63. IPS phospholipase C
   H2O + mannosylinositol phosphorylceramide B' (C26) => ceramide-2'-(C26) + mannose-1D-myo-inositol 1-phosphate  (mitochondria)
   Genes: YALI1_D23128g [YALI1D23128g]

64. IPS phospholipase C
   H2O + mannosylinositol phosphorylceramide B (C24) => ceramide-2-(C24) + mannose-1D-myo-inositol 1-phosphate  (mitochondria)
   Genes: YALI1_D23128g [YALI1D23128g]

65. IPS phospholipase C
   H2O + mannosylinositol phosphorylceramide B (C26) => ceramide-2-(C26) + mannose-1D-myo-inositol 1-phosphate  (mitochondria)
   Genes: YALI1_D23128g [YALI1D23128g]

66. IPS phospholipase C
   H2O + mannosylinositol phosphorylceramide C (C24) => ceramide-3-(C24) + mannose-1D-myo-inositol 1-phosphate  (mitochondria)
   Genes: YALI1_D23128g [YALI1D23128g]

67. IPS phospholipase C
   H2O + mannosylinositol phosphorylceramide C (C26) => ceramide-3-(C26) + mannose-1D-myo-inositol 1-phosphate  (mitochondria)
   Genes: YALI1_D23128g [YALI1D23128g]

68. IPS phospholipase C
   H2O + mannosylinositol phosphorylceramide D (C24) => ceramide-4-(C24) + mannose-1D-myo-inositol 1-phosphate  (mitochondria)
   Genes: YALI1_D23128g [YALI1D23128g]

69. IPS phospholipase C
   H2O + mannosylinositol phosphorylceramide D (C26) => ceramide-4-(C26) + mannose-1D-myo-inositol 1-phosphate  (mitochondria)
   Genes: YALI1_D23128g [YALI1D23128g]

70. IPS phospholipase C
   H2O + inositol phosphomannosylinositol phosphoceramide A (C24) => ceramide-1-(C24) + mannose-(1D-myo-inositol 1-phosphate)2  (mitochondria)
   Genes: YALI1_D23128g [YALI1D23128g]

71. IPS phospholipase C
   H2O + inositol phosphomannosylinositol phosphoceramide A (C26) => ceramide-1-(C26) + mannose-(1D-myo-inositol 1-phosphate)2  (mitochondria)
   Genes: YALI1_D23128g [YALI1D23128g]

72. IPS phospholipase C
   H2O + inositol phosphomannosylinositol phosphoceramide B' (C24) => ceramide-2'-(C24) + mannose-(1D-myo-inositol 1-phosphate)2  (mitochondria)
   Genes: YALI1_D23128g [YALI1D23128g]

73. IPS phospholipase C
   H2O + inositol phosphomannosylinositol phosphoceramide B' (C26) => ceramide-2'-(C26) + mannose-(1D-myo-inositol 1-phosphate)2  (mitochondria)
   Genes: YALI1_D23128g [YALI1D23128g]

74. IPS phospholipase C
   H2O + inositol phosphomannosylinositol phosphoceramide B (C24) => ceramide-2-(C24) + mannose-(1D-myo-inositol 1-phosphate)2  (mitochondria)
   Genes: YALI1_D23128g [YALI1D23128g]

75. IPS phospholipase C
   H2O + inositol phosphomannosylinositol phosphoceramide B (C26) => ceramide-2-(C26) + mannose-(1D-myo-inositol 1-phosphate)2  (mitochondria)
   Genes: YALI1_D23128g [YALI1D23128g]

76. IPS phospholipase C
   H2O + inositol phosphomannosylinositol phosphoceramide C (C24) => ceramide-3-(C24) + mannose-(1D-myo-inositol 1-phosphate)2  (mitochondria)
   Genes: YALI1_D23128g [YALI1D23128g]

77. IPS phospholipase C
   H2O + inositol phosphomannosylinositol phosphoceramide C (C26) => ceramide-3-(C26) + mannose-(1D-myo-inositol 1-phosphate)2  (mitochondria)
   Genes: YALI1_D23128g [YALI1D23128g]

78. IPS phospholipase C
   H2O + inositol phosphomannosylinositol phosphoceramide D (C24) => ceramide-4-(C24) + mannose-(1D-myo-inositol 1-phosphate)2  (mitochondria)
   Genes: YALI1_D23128g [YALI1D23128g]

79. IPS phospholipase C
   H2O + inositol phosphomannosylinositol phosphoceramide D (C26) => ceramide-4-(C26) + mannose-(1D-myo-inositol 1-phosphate)2  (mitochondria)
   Genes: YALI1_D23128g [YALI1D23128g]

80. IPS phospholipase C
   H2O + inositol-P-ceramide A (C24) => ceramide-1-(C24) + 1D-myo-inositol 1-phosphate + 2 H+_p+1  (endoplasmic reticulum)
   Genes: YALI1_D23128g [YALI1D23128g]

81. IPS phospholipase C
   H2O + inositol-P-ceramide A (C26) => ceramide-1-(C26) + 1D-myo-inositol 1-phosphate + 2 H+_p+1  (endoplasmic reticulum)
   Genes: YALI1_D23128g [YALI1D23128g]

82. IPS phospholipase C
   H2O + inositol-P-ceramide B' (C24) => ceramide-2'-(C24) + 1D-myo-inositol 1-phosphate + 2 H+_p+1  (endoplasmic reticulum)
   Genes: YALI1_D23128g [YALI1D23128g]

83. IPS phospholipase C
   H2O + inositol-P-ceramide B' (C26) => ceramide-2'-(C26) + 1D-myo-inositol 1-phosphate + 2 H+_p+1  (endoplasmic reticulum)
   Genes: YALI1_D23128g [YALI1D23128g]

84. IPS phospholipase C
   H2O + inositol-P-ceramide B (C24) => ceramide-2-(C24) + 1D-myo-inositol 1-phosphate + 2 H+_p+1  (endoplasmic reticulum)
   Genes: YALI1_D23128g [YALI1D23128g]

85. IPS phospholipase C
   H2O + inositol-P-ceramide B (C26) => ceramide-2-(C26) + 1D-myo-inositol 1-phosphate + 2 H+_p+1  (endoplasmic reticulum)
   Genes: YALI1_D23128g [YALI1D23128g]

86. IPS phospholipase C
   H2O + inositol-P-ceramide C (C24) => ceramide-3-(C24) + 1D-myo-inositol 1-phosphate + 2 H+_p+1  (endoplasmic reticulum)
   Genes: YALI1_D23128g [YALI1D23128g]

87. IPS phospholipase C
   H2O + inositol-P-ceramide C (C26) => ceramide-3-(C26) + 1D-myo-inositol 1-phosphate + 2 H+_p+1  (endoplasmic reticulum)
   Genes: YALI1_D23128g [YALI1D23128g]

88. IPS phospholipase C
   H2O + inositol-P-ceramide D (C24) => ceramide-4-(C24) + 1D-myo-inositol 1-phosphate + 2 H+_p+1  (endoplasmic reticulum)
   Genes: YALI1_D23128g [YALI1D23128g]

89. IPS phospholipase C
   H2O + inositol-P-ceramide D (C26) => ceramide-4-(C26) + 1D-myo-inositol 1-phosphate + 2 H+_p+1  (endoplasmic reticulum)
   Genes: YALI1_D23128g [YALI1D23128g]

90. Ceramide-1 synthase (26C)
   hexacosanoyl-CoA + Sphinganine => H+_p+1 + CoA + Ceramide-1 (Sphinganine:n-C26:0)  (cytoplasm)
   Genes: YALI1_F09542g [YALI1F09542g] or YALI1_D05038g [YALI1D05038g]

91. Inositol phosphorylceramide synthase (ceramide-1, 26C), yeast-specific, EC 1.14.19.17
   0.01 1-phosphatidyl-1D-myo-inositol + Ceramide-1 (Sphinganine:n-C26:0) => 0.01 1,2-Diacyl-sn-glycerol + 0.01 Inositol phosphorylceramide, ceramide-1 (26C), yeast-specific  (cytoplasm)
   Genes: YALI1_D08000g [YALI1D08000g]

92. mannose-inositol phosphorylceramide synthase (ceramide-1, 26C), yeast-specific
   GDP-alpha-D-mannose + 0.01 Inositol phosphorylceramide, ceramide-1 (26C), yeast-specific => H+_p+1 + GDP + 0.01 mannosylinositol phosphorylceramide A (C26)  (cytoplasm)
   Genes: YALI1_F10633g [YALI1F10633g] and YALI1_F21567g [YALI1F21567g]

93. Ceramide-1 synthase (24C)
   tetracosanoyl-CoA + Sphinganine => H+_p+1 + CoA + Ceramide-1 (Sphinganine:n-C24:0)  (cytoplasm)
   Genes: YALI1_F09542g [YALI1F09542g] or YALI1_D05038g [YALI1D05038g]

94. Inositol phosphorylceramide synthase (ceramide-1, 24C), yeast-specific, EC 1.14.19.17
   0.01 1-phosphatidyl-1D-myo-inositol + Ceramide-1 (Sphinganine:n-C24:0) => 0.01 1,2-Diacyl-sn-glycerol + 0.01 Inositol phosphorylceramide, ceramide-1 (24C), yeast-specific  (cytoplasm)
   Genes: YALI1_D08000g [YALI1D08000g]

95. mannose-inositiol phophorylceramide synthase (ceramide-1, 24C), yeast-specific
   GDP-alpha-D-mannose + 0.01 Inositol phosphorylceramide, ceramide-1 (24C), yeast-specific => H+_p+1 + GDP + 0.01 mannosylinositol phosphorylceramide A (C24)  (cytoplasm)
   Genes: YALI1_F10633g [YALI1F10633g] and YALI1_F21567g [YALI1F21567g]

96. Ceramide-2 synthase (24C)
   tetracosanoyl-CoA + Phytosphingosine => H+_p+1 + CoA + Ceramide-2 (Phytosphingosine:n-C24:0)  (cytoplasm)
   Genes: YALI1_F09542g [YALI1F09542g] or YALI1_D05038g [YALI1D05038g]

97. Inositol phosphorylceramide synthase (ceramide-2, 24C), yeast-specific, EC 1.14.19.17
   0.01 1-phosphatidyl-1D-myo-inositol + Ceramide-2 (Phytosphingosine:n-C24:0) => 0.01 1,2-Diacyl-sn-glycerol + 0.01 Inositol phosphorylceramide, ceramide-2 (24C), yeast-specific  (cytoplasm)
   Genes: YALI1_D08000g [YALI1D08000g]

98. mannose-inositol phosphorylceramide synthase (ceramide-2, 24C), yeast-specific
   GDP-alpha-D-mannose + 0.01 Inositol phosphorylceramide, ceramide-2 (24C), yeast-specific => H+_p+1 + GDP + 0.01 mannosylinositol phosphorylceramide B (C24)  (cytoplasm)
   Genes: YALI1_F10633g [YALI1F10633g] and YALI1_F21567g [YALI1F21567g]

99. Ceramide-2 synthase (26C)
   hexacosanoyl-CoA + Phytosphingosine => H+_p+1 + CoA + Ceramide-2 (Phytosphingosine:n-C26:0)  (cytoplasm)
   Genes: YALI1_F09542g [YALI1F09542g] or YALI1_D05038g [YALI1D05038g]

100. Inositol phosphoryceramide synthase (ceramide-2, 26C), yeast-specific, EC 1.14.19.17
   0.01 1-phosphatidyl-1D-myo-inositol + Ceramide-2 (Phytosphingosine:n-C26:0) => 0.01 1,2-Diacyl-sn-glycerol + 0.01 Inositol phosphorylceramide, ceramide-2 (26C), yeast-specific  (cytoplasm)
   Genes: YALI1_D08000g [YALI1D08000g]

101. mannose-inositol phosphorylceramide synthase (ceramide-2, 26C), yeast-specific
   GDP-alpha-D-mannose + 0.01 Inositol phosphorylceramide, ceramide-2 (26C), yeast-specific => H+_p+1 + GDP + 0.01 mannosylinositol phosphorylceramide B (C26)  (cytoplasm)
   Genes: YALI1_F10633g [YALI1F10633g] and YALI1_F21567g [YALI1F21567g]

102. Inositol phosphorylceramide synthase (ceramide-3, 24C), yeast-specific, EC 1.14.19.17
   0.01 1-phosphatidyl-1D-myo-inositol + Ceramide-3 (Phytosphingosine:n-C24:0OH) => 0.01 1,2-Diacyl-sn-glycerol + 0.01 Inositol phosphorylceramide, ceramide-3 (24C), yeast-specific  (cytoplasm)
   Genes: YALI1_D08000g [YALI1D08000g]

103. mannose-inositol phosphorylceramide synthase (ceramide-3, 24C), yeast-specific
   GDP-alpha-D-mannose + 0.01 Inositol phosphorylceramide, ceramide-3 (24C), yeast-specific => H+_p+1 + GDP + 0.01 mannosylinositol phosphorylceramide C (C24)  (cytoplasm)
   Genes: YALI1_F10633g [YALI1F10633g] and YALI1_F21567g [YALI1F21567g]

104. Inositol phosphorylceramide synthase (ceramide-3, 26C), yeast-specific, EC 1.14.19.17
   0.01 1-phosphatidyl-1D-myo-inositol + Ceramide-3 (Phytosphingosine:n-C26:0OH) => 0.01 1,2-Diacyl-sn-glycerol + 0.01 Inositol phosphorylceramide, ceramide-3 (26C), yeast-specific  (cytoplasm)
   Genes: YALI1_D08000g [YALI1D08000g]

105. mannose-inositol phosphorylceramide synthase (ceramide-3, 26C), yeast-specific
   GDP-alpha-D-mannose + 0.01 Inositol phosphorylceramide, ceramide-3 (26C), yeast-specific => H+_p+1 + GDP + 0.01 mannosylinositol phosphorylceramide C (C26)  (cytoplasm)
   Genes: YALI1_F10633g [YALI1F10633g] and YALI1_F21567g [YALI1F21567g]

Genes: COBRAProtein42, YALI1_E20626g, YALI1_F17082g, YALI1_F09542g, YALI1_D25664g, YALI1_D23128g, COBRAProtein583, YALI1_C04265g, YALI1_F20637g, YALI1_E25290g, YALI1_C15776g, YALI1_B14826g, YALI1_D05038g, YALI1_D08000g, YALI1_F10633g, YALI1_F21567g

Subsystem: Sphingolipid metabolism